pyrimidine deoxyribonucleotides de novo biosynthesis IV in an organism or community that the file does not name
Subsystem of output_orthofinder_from_UTI89 (PaulineGHG/aucomana), a genome-scale metabolic model of an organism or community that the file does not name. It holds 6 reactions and 10 genes.

1. HAM1-like protein
   H2O + CTP => H+ + phosphate + CDP  (cytosol)
   Genes: SF2945

2. ribonucleoside diphosphate reductase 1
   CDP + a reduced thioredoxin => dCDP + an oxidized thioredoxin + H2O  (cytosol)
   Genes: (SF2703) or (SF2316) or (SF2704) or (SF2317)

3. nucleoside diphosphate kinase
   dCDP + ATP => dCTP + ADP  (cytosol)
   Genes: SF2564

4. thymidylate synthetase
   a 5,10-methylenetetrahydrofolate + dUMP => dTMP + a 7,8-dihydrofolate  (cytosol)
   Genes: (SF2837) or (SF3924)

5. putative thymidylate kinase
   ATP + dTMP => ADP + dTDP  (cytosol)
   Genes: (SF1102) or (SF1101)

6. nucleoside diphosphate kinase
   dTDP + ATP => dTTP + ADP  (cytosol)
   Genes: SF2564